L-tryptophan degradation VI (via tryptamine) in an organism or community that the file does not name
Subsystem of MAG1 (Sahak212/metabolic_models), a genome-scale metabolic model of an organism or community that the file does not name. It holds 19 reactions and 1 gene.

- H+ + L-Tryptophan → CO2 + Tryptamine in the cytosol. L-Tryptophan decarboxy-lyase (EC 4.1.1.28, 4.1.1.105), encoded by gnl_Prokka_MAG1_2_1614617_1613535.
- H2O + O2 + Tryptamine → NH3 + H2O2 + Indoleacetaldehyde in the cytosol. Tryptamine:oxygen oxidoreductase(deaminating)(flavin-containing) (EC 1.4.3.4, 1.4.3.9), no gene assigned.
- H2O + O2 + Tyramine → NH3 + H2O2 + 4-Hydroxyphenylacetaldehyde in the cytosol. Tyramine:oxygen oxidoreductase(deaminating)(flavin-containing) (EC 1.4.3.4, 1.4.3.9), no gene assigned.
- H2O + O2 + Aminoacetone → NH3 + 2-Oxopropanal + H2O2 in the cytosol. Aminoacetone:oxygen oxidoreductase(deaminating)(flavin-containing) (EC 1.4.3.4, 1.4.3.9), no gene assigned.
- H2O + O2 + Arterenol → NH3 + H2O2 + 3,4-Dihydroxymandelaldehyde in the cytosol. 4-[(1R)-2-Amino-1-hydroxyethyl]-1,2-benzenediol:oxygen oxidoreductase(deaminating)(flavin-containing) (EC 1.4.3.4, 1.4.3.9), no gene assigned.
- H2O + O2 + Phenethylamine → NH3 + H2O2 + alpha-Tolualdehyde in the cytosol. Phenethylamine:oxygen oxidoreductase (deaminating) (EC 1.4.3.4, 1.4.3.9), no gene assigned.
- H2O + O2 + Serotonin → NH3 + H2O2 + 5-Hydroxyindoleacetaldehyde in the cytosol. 5-Hydroxytryptamine:oxygen oxidoreductase(deaminating)(flavin-containing) (EC 1.4.3.4, 1.4.3.9), no gene assigned.
- H2O + O2 + L-Adrenaline → H2O2 + 3,4-Dihydroxymandelaldehyde + Methanamine in the cytosol. 4-[(1R)-1-Hydroxy-2-(methylamino)ethyl]-1,2-benzenediol:oxygen oxidoreductase(deaminating)(flavin-containing) (EC 1.4.3.4, 1.4.3.9), no gene assigned.
- H2O + O2 + N-Acetylputrescine → NH3 + H2O2 + N4-Acetylaminobutanal in the cytosol. N-Acetylputrescine:oxygen oxidoreductase(deaminating)(flavin-containing) (EC 1.4.3.4, 1.4.3.9), no gene assigned.
- H2O + O2 + Dopamine → NH3 + H2O2 + Protocatechuatealdehyde in the cytosol. 4-(2-Aminoethyl)-1,2-benzenediol:oxygen oxidoreductase(deaminating)(flavin-containing) (EC 1.4.3.4, 1.4.3.9), no gene assigned.
- H2O + O2 + 3-Methylhistamine → NH3 + H2O2 + Methylimidazoleacetaldehyde in the cytosol. N-Methylhistamine:oxygen oxidoreductase (deaminating) (copper-containing) (EC 1.4.3.4, 1.4.3.9), no gene assigned.
- H2O + O2 + 3-Methoxytyramine → NH3 + H2O2 + 3-Methoxy-4-hydroxyphenylacetaldehyde in the cytosol. 3-Methoxytyramine:oxygen oxidoreductase (deaminating) (copper-containing) (EC 1.4.3.4, 1.4.3.9), no gene assigned.
- H2O + O2 + L-Normetanephrine → NH3 + H2O2 + 3-Methoxy-4-hydroxyphenylglycolaldehyde in the cytosol. L-Normetanephrine:oxygen oxidoreductase (deaminating) (copper-containing) (EC 1.4.3.4, 1.4.3.9), no gene assigned.
- H2O + O2 + L-Metanephrine → H2O2 + Methanamine + 3-Methoxy-4-hydroxyphenylglycolaldehyde in the cytosol. L-Metanephrine:oxygen oxidoreductase (deaminating) (flavin-containing) (EC 1.4.3.4, 1.4.3.9), no gene assigned.
- O2 + 3-Hydroxykynurenamine → NH3 + H2O2 + Quinoline-4,8-diol in the cytosol. 3-Hydroxykynurenamine:oxygen oxidoreductase(deaminating)(flavin-containing) (EC 1.4.3.4, 1.4.3.9), no gene assigned.
- O2 + 5-Hydroxykynurenamine → NH3 + H2O2 + Quinoline-4,6-diol in the cytosol. 5-Hydroxykynurenamine:oxygen oxidoreductase(deaminating)(flavin-containing) (EC 1.4.3.4, 1.4.3.9), no gene assigned.
- H2O + O2 + Didemethylcitalopram → NH3 + H2O2 + Citalopram aldehyde in the cytosol. didemethylcitalopram:oxygen oxidoreductase(deaminating)(flavin-containing) (EC 1.4.3.4, 1.4.3.9), no gene assigned.
- H2O + O2 + Citalopram → H2O2 + Citalopram aldehyde + (CH3)2NH in the cytosol. Citalopram:oxygen oxidoreductase(deaminating)(flavin-containing) (EC 1.4.3.4, 1.4.3.9), no gene assigned.
- H2O + O2 + Demethylcitalopram → H2O2 + Methanamine + Citalopram aldehyde in the cytosol. Demethylcitalopram:oxygen oxidoreductase(deaminating)(flavin-containing) (EC 1.4.3.4, 1.4.3.9), no gene assigned.